One subsystem of lane122s000601_bin.4.o (franciscozorrilla/soil_auxo), a genome-scale metabolic model of an organism or community that the file does not name: 3 reactions and 3 genes.
The model file names no subsystems; reactions are grouped by the subsystem or pathway that their identifiers have in BiGG, VMH, KEGG or MetaCyc, so a group may be only a fragment of its pathway.

1. Cytochrome-c oxidase (2 protons translocated) periplasm, EC 1.9.3.1
   2 Ferrocytochrome C [cytosol] + 4 H+ [cytosol] + 0.5 O2 [cytosol] -> 2 Ferricytochrome c [cytosol] + H2O [cytosol] + 2 H+ [periplasm]
   Genes: k141_269374_flag_1_multi_5_0000_len_13887_1
   MetaNetX MNXR138189

2. Menaquinone cytochrome oxidoreductase (periplasmic) 3 proton translocated / 2e-
   2 Ferricytochrome c [cytosol] + H+ [cytosol] + Menaquinol 8 [cytosol] -> 2 Ferrocytochrome C [cytosol] + 3 H+ [periplasm] + Menaquinone 8 [cytosol]
   Genes: k141_350914_flag_1_multi_6_0000_len_13790_6
   MetaNetX MNXR138201

3. Formate Dehydrogenase (menaquinone-8) (periplasm) 2 protons, EC 1.2.2.1
   Formate [periplasm] + 3 H+ [cytosol] + Menaquinone 8 [cytosol] -> CO2 [periplasm] + 2 H+ [periplasm] + Menaquinol 8 [cytosol]
   Genes: k141_194434_flag_1_multi_3_8784_len_6210_4
   MetaNetX MNXR99482

Genes: k141_269374_flag_1_multi_5_0000_len_13887_1, k141_350914_flag_1_multi_6_0000_len_13790_6, k141_194434_flag_1_multi_3_8784_len_6210_4

Subsystem: Energy Metabolism